A KEGG organism pathway
Organism: Halophilic archaeon (Prokaryotes > Archaea > Methanobacteriota > unclassified Halobacteriales) (part 2 of 2)
Derived from the reference map by orthology, which does not show that the pathway is active here.

[Further reactions]
* Ectoine <=> N(alpha)-Acetyl-L-2,4-diaminobutyrate. Ectoine + H2O <=> N(alpha)-Acetyl-L-2,4-diaminobutyrate (R09800, EC 3.5.4.44). Catalysed by ectoine hydrolase: Halar_1735.
* Thiosulfate <=> Sulfate. Thiosulfate + 5 H2O + 8 Ferricytochrome c <=> 2 Sulfate + 8 Ferrocytochrome c + 10 H+ (R10151). Catalysed by S-sulfosulfanyl-L-cysteine sulfohydrolase: Halar_3572.
* (Z)-But-2-ene-1,2,3-tricarboxylate <=> (2S,3R)-3-Hydroxybutane-1,2,3-tricarboxylate. (2S,3R)-3-Hydroxybutane-1,2,3-tricarboxylate <=> (Z)-But-2-ene-1,2,3-tricarboxylate + H2O (R04425, EC 4.2.1.99). Catalysed by aconitate hydratase A / 2-methylisocitrate dehydratase: Halar_1908.
* Nitrous oxide <=> Nitrogen. Nitrogen + 2 Ferricytochrome c + H2O <=> Nitrous oxide + 2 Ferrocytochrome c + 2 H+ (R02804, EC 1.7.2.4). Catalysed by nitrous-oxide reductase: Halar_1529.
* Acetaldehyde <=> Acetate. Acetaldehyde + NAD+ + H2O <=> Acetate + NADH + H+ (R00710, EC 1.2.1.3). Catalysed by aldehyde dehydrogenase (NAD+): Halar_1036, Halar_2158.
* Acetate <=> Acetyl-CoA. ATP + Acetate + CoA <=> ADP + Acetyl-CoA + Orthophosphate (R00229, EC 6.2.1.13). Catalysed by acetate---CoA ligase (ADP-forming): Halar_3441.
* Succinate <=> Succinyl-CoA. Succinyl-CoA + Acetate <=> Acetyl-CoA + Succinate (R10343, EC 2.8.3.18). Catalysed by succinyl-CoA:acetate CoA-transferase: Halar_0324.
* Pyruvate <=> Phosphoenolpyruvate. ATP + Pyruvate <=> ADP + Phosphoenolpyruvate (R00200, EC 2.7.1.40). Catalysed by pyruvate kinase: Halar_3112.
* Phosphoenolpyruvate <=> Enolpyruvoyl-2-diphospho-5'-guanosine. Phosphoenolpyruvate + GTP <=> Enolpyruvoyl-2-diphospho-5'-guanosine + Diphosphate (R12646, EC 2.7.7.105). Catalysed by 2-phospho-L-lactate/phosphoenolpyruvate guanylyltransferase: Halar_2225.
* Enolpyruvoyl-2-diphospho-5'-guanosine + 7,8-Didemethyl-8-hydroxy-5-deazariboflavin <=> Dehydro coenzyme F420-0. Enolpyruvoyl-2-diphospho-5'-guanosine + 7,8-Didemethyl-8-hydroxy-5-deazariboflavin <=> GMP + Dehydro coenzyme F420-0 (R12648, EC 2.7.8.28). Catalysed by LPPG:FO 2-phospho-L-lactate transferase: Halar_1768.
* Pyruvate <=> Acetyl-CoA. Pyruvate + CoA + NAD+ <=> Acetyl-CoA + CO2 + NADH + H+ (R00209, EC 1.2.1.104). Catalysed by pyruvate dehydrogenase E1 component subunit alpha: Halar_2849; pyruvate dehydrogenase E1 component subunit beta: Halar_2850; dihydrolipoyl dehydrogenase: Halar_2852; pyruvate dehydrogenase E2 component (dihydrolipoyllysine-residue acetyltransferase): Halar_2851.
* Succinate semialdehyde <=> Succinate. Succinate semialdehyde + NAD+ + H2O <=> Succinate + NADH + H+ (R00713, EC 1.2.1.16). Catalysed by succinate-semialdehyde dehydrogenase / glutarate-semialdehyde dehydrogenase: Halar_2493, Halar_2858.
* Succinate semialdehyde <=> Succinate. Succinate semialdehyde + NADP+ + H2O <=> Succinate + NADPH + H+ (R00714, EC 1.2.1.16, 1.2.1.79). Catalysed by succinate-semialdehyde dehydrogenase / glutarate-semialdehyde dehydrogenase: Halar_2493, Halar_2858.
* (S)-3-Hydroxybutanoyl-CoA <=> Acetoacetyl-CoA. (S)-3-Hydroxybutanoyl-CoA + NADP+ <=> Acetoacetyl-CoA + NADPH + H+ (R01976, EC 1.1.1.157). Catalysed by 3-hydroxybutyryl-CoA dehydrogenase: Halar_0753, Halar_3554.
* L-Glutamate <=> 2-Oxoglutarate. L-Glutamate + NAD+ + H2O <=> 2-Oxoglutarate + Ammonia + NADH + H+ (R00243, EC 1.4.1.3). Catalysed by glutamate dehydrogenase (NAD(P)+): Halar_0758, Halar_2452.
* 2-Oxoglutarate <=> Succinyl-CoA. 2-Oxoglutarate + CoA + NAD+ <=> Succinyl-CoA + CO2 + NADH + H+ (R08549, EC 1.2.1.105). Catalysed by dihydrolipoyl dehydrogenase: Halar_2852.
* 4-Aminobutanoate <=> Succinate semialdehyde. 4-Aminobutanoate + 2-Oxoglutarate <=> Succinate semialdehyde + L-Glutamate (R01648, EC 2.6.1.19). Catalysed by 4-aminobutyrate aminotransferase: Halar_1712, Halar_1733; 4-aminobutyrate aminotransferase / (S)-3-amino-2-methylpropionate transaminase / 5-aminovalerate transaminase: Halar_3322.
* L-Glutamate <=> L-Glutamyl-tRNA(Glu). tRNA(Glu) + L-Glutamate + ATP <=> L-Glutamyl-tRNA(Glu) + Diphosphate + AMP (R05578, EC 6.1.1.17). Catalysed by glutamyl-tRNA synthetase: Halar_2103.
* L-Glutamyl-tRNA(Glu) <=> (S)-4-Amino-5-oxopentanoate. L-Glutamyl-tRNA(Glu) + NADPH + H+ <=> (S)-4-Amino-5-oxopentanoate + tRNA(Glu) + NADP+ (R04109, EC 1.2.1.70). Catalysed by glutamyl-tRNA reductase: Halar_2819.
* (S)-4-Amino-5-oxopentanoate <=> 5-Aminolevulinate. 5-Aminolevulinate <=> (S)-4-Amino-5-oxopentanoate (R02272, EC 5.4.3.8). Catalysed by glutamate-1-semialdehyde 2,1-aminomutase: Halar_3125, Halar_3370, Halar_3413.
* 5-Aminolevulinate <=> Porphobilinogen. 2 5-Aminolevulinate <=> Porphobilinogen + 2 H2O (R00036, EC 4.2.1.24). Catalysed by porphobilinogen synthase: Halar_3369.
* Porphobilinogen <=> Hydroxymethylbilane. 4 Porphobilinogen + H2O <=> Hydroxymethylbilane + 4 Ammonia (R00084, EC 2.5.1.61). Catalysed by hydroxymethylbilane synthase: Halar_3371.
* Hydroxymethylbilane <=> Uroporphyrinogen III. Hydroxymethylbilane <=> Uroporphyrinogen III + H2O (R03165, EC 4.2.1.75). Catalysed by uroporphyrinogen-III synthase: Halar_3372.
* 3-Phospho-D-glycerate <=> 3-Phosphonooxypyruvate. 3-Phospho-D-glycerate + NAD+ <=> 3-Phosphonooxypyruvate + NADH + H+ (R01513, EC 1.1.1.95). Catalysed by D-3-phosphoglycerate dehydrogenase / 2-oxoglutarate reductase: Halar_0319, Halar_1186.
* D-Ribose 5-phosphate <=> 5-Phospho-alpha-D-ribose 1-diphosphate. ATP + D-Ribose 5-phosphate <=> AMP + 5-Phospho-alpha-D-ribose 1-diphosphate (R01049, EC 2.7.6.1). Catalysed by ribose-phosphate pyrophosphokinase: Halar_3405.
* Hydrogen sulfide + O-Acetyl-L-serine <=> Acetate + L-Cysteine. O-Acetyl-L-serine + Hydrogen sulfide <=> L-Cysteine + Acetate (R00897, EC 2.5.1.47). Catalysed by cysteine synthase: Halar_3546.
* L-Serine <=> 5,10-Methylenetetrahydromethanopterin. L-Serine + 5,6,7,8-Tetrahydromethanopterin <=> 5,10-Methylenetetrahydromethanopterin + Glycine + H2O (R09099, EC 2.1.2.1). Catalysed by glycine hydroxymethyltransferase: Halar_1721.
* 2-Phospho-D-glycerate <=> 3-Phospho-D-glycerate (R01518, EC 5.4.2.12). Catalysed by 2,3-bisphosphoglycerate-independent phosphoglycerate mutase: Halar_3670.
* alpha-D-Glucose 6-phosphate <=> beta-D-Fructose 6-phosphate (R02740, EC 5.3.1.9). Catalysed by glucose-6-phosphate isomerase: Halar_2775.
* Formate <=> CO2. Formate + NAD+ <=> H+ + CO2 + NADH (R00519, EC 1.17.1.9). Catalysed by formate dehydrogenase major subunit: Halar_1242, Halar_1646; formate dehydrogenase iron-sulfur subunit: Halar_1241.
* L-Aspartate 4-semialdehyde <=> (2S,4S)-4-Hydroxy-2,3,4,5-tetrahydrodipicolinate. L-Aspartate 4-semialdehyde + Pyruvate <=> (2S,4S)-4-Hydroxy-2,3,4,5-tetrahydrodipicolinate + H2O (R10147, EC 4.3.3.7). Catalysed by 4-hydroxy-tetrahydrodipicolinate synthase: Halar_0814.
* L-2,4-Diaminobutanoate <=> 1,3-Diaminopropane. L-2,4-Diaminobutanoate <=> 1,3-Diaminopropane + CO2 (R07650, EC 4.1.1.86). Catalysed by L-2,4-diaminobutyrate decarboxylase: Halar_3091.
* 5-Hydroxyectoine <=> (2S,3S)-2-Acetamido-3-hydroxy-4-aminobutyrate. 5-Hydroxyectoine + H2O <=> (2S,3S)-2-Acetamido-3-hydroxy-4-aminobutyrate (R13638, EC 3.5.4.44). Catalysed by ectoine hydrolase: Halar_1735.
* 3-Oxopimeloyl-CoA <=> Glutaryl-CoA. 3-Oxopimeloyl-CoA + CoA <=> Glutaryl-CoA + Acetyl-CoA (R05586, EC 2.3.1.16). Catalysed by acetyl-CoA acyltransferase: Halar_2738.
* Ammonia <=> L-Glutamine. ATP + L-Glutamate + Ammonia <=> ADP + Orthophosphate + L-Glutamine (R00253, EC 6.3.1.2). Catalysed by glutamine synthetase: Halar_3184.
* (S)-Allantoin <=> (R)(-)-Allantoin (R03925, EC 5.1.99.3). Catalysed by allantoin racemase: Halar_1126.
* Acrylic acid <=> Acrylamide. Acrylic acid + Ammonia <=> Acrylamide + H2O (R05551, EC 3.5.1.4). Catalysed by amidase: Halar_1181, Halar_1208, Halar_2358.
* Acrylamide <=> Acrylonitrile. Acrylamide <=> Acrylonitrile + H2O (R05379, EC 4.2.1.84). Catalysed by nitrile hydratase subunit beta: Halar_0762.
* Hydrogen sulfide <=> Sulfur. Hydrogen sulfide + NAD+ <=> Sulfur + NADH + H+ (R10419, EC 1.8.1.18). Catalysed by CoA-dependent NAD(P)H sulfur oxidoreductase: Halar_2195.
* Hydrogen sulfide <=> Sulfur. Hydrogen sulfide + NADP+ <=> Sulfur + NADPH + H+ (R10438, EC 1.8.1.18). Catalysed by CoA-dependent NAD(P)H sulfur oxidoreductase: Halar_2195.
* Thiosulfate <=> Sulfite. Thiosulfate + Cyanide ion <=> Sulfite + Thiocyanate (R01931, EC 2.8.1.1). Catalysed by thiosulfate/3-mercaptopyruvate sulfurtransferase: Halar_2935, Halar_2936.
* UDP-glucose <=> UDP-glucuronate. UDP-glucose + H2O + 2 NAD+ <=> UDP-glucuronate + 2 NADH + 2 H+ (R00286, EC 1.1.1.22). Catalysed by UDPglucose 6-dehydrogenase: Halar_0568.
* O-Phospho-L-serine <=> L-Serine. O-Phospho-L-serine + H2O <=> L-Serine + Orthophosphate (R00582, EC 3.1.3.3). Catalysed by phosphoserine phosphatase: Halar_1185.
* Ethanol <=> Acetaldehyde. Ethanol + NAD+ <=> Acetaldehyde + NADH + H+ (R00754, EC 1.1.1.1). Catalysed by alcohol dehydrogenase: Halar_3114.
* D-Fructose 1-phosphate <=> Glycerone phosphate. D-Fructose 1-phosphate <=> Glycerone phosphate + D-Glyceraldehyde (R02568, EC 4.1.2.13). Catalysed by fructose-bisphosphate aldolase, class I: Halar_0751; fructose-bisphosphate aldolase / 2-amino-3,7-dideoxy-D-threo-hept-6-ulosonate synthase: Halar_3168.
* beta-D-Glucose <=> beta-D-Glucose 6-phosphate. ATP + beta-D-Glucose <=> ADP + beta-D-Glucose 6-phosphate (R01600, EC 2.7.1.2). Catalysed by glucokinase: Halar_3113.
* alpha-D-Glucose <=> alpha-D-Glucose 6-phosphate. ATP + alpha-D-Glucose <=> ADP + alpha-D-Glucose 6-phosphate (R01786, EC 2.7.1.2). Catalysed by glucokinase: Halar_3113.
* D-Glucose 1-phosphate <=> alpha-D-Glucose 6-phosphate (R00959, EC 5.4.2.2). Catalysed by phosphomannomutase / phosphoglucomutase: Halar_2854.
* Benzoyl phosphate <=> Benzoate. Benzoyl phosphate + H2O <=> Benzoate + Orthophosphate (R01421, EC 3.6.1.7). Catalysed by acylphosphatase: Halar_2330.
* Pyridoxine <=> Pyridoxal. Pyridoxine + NADP+ <=> Pyridoxal + NADPH + H+ (R01708, EC 1.1.1.65). Catalysed by pyridoxine 4-dehydrogenase: Halar_1866.
* L-Homoserine <=> O-Phospho-L-homoserine. ATP + L-Homoserine <=> ADP + O-Phospho-L-homoserine (R01771, EC 2.7.1.39). Catalysed by homoserine kinase: Halar_2830.
* O-Phospho-L-homoserine <=> L-Threonine. O-Phospho-L-homoserine + H2O <=> L-Threonine + Orthophosphate (R01466, EC 4.2.3.1). Catalysed by threonine synthase: Halar_1896, Halar_3056, Halar_3066, Halar_3349, Halar_3403, Halar_3615.
* L-Threonine <=> Glycine. L-Threonine <=> Glycine + Acetaldehyde (R00751, EC 4.1.2.48). Catalysed by threonine aldolase: Halar_3392.
* L-Homoserine <=> L-Aspartate 4-semialdehyde. L-Homoserine + NAD+ <=> L-Aspartate 4-semialdehyde + NADH + H+ (R01773, EC 1.1.1.3). Catalysed by homoserine dehydrogenase: Halar_0926.
* L-Homoserine <=> L-Aspartate 4-semialdehyde. L-Homoserine + NADP+ <=> L-Aspartate 4-semialdehyde + NADPH + H+ (R01775, EC 1.1.1.3). Catalysed by homoserine dehydrogenase: Halar_0926.
* L-Homoserine <=> O-Succinyl-L-homoserine. Succinyl-CoA + L-Homoserine <=> CoA + O-Succinyl-L-homoserine (R01777, EC 2.3.1.46). Catalysed by homoserine O-acetyltransferase/O-succinyltransferase: Halar_1510.
* N-Succinyl-LL-2,6-diaminoheptanedioate <=> LL-2,6-Diaminoheptanedioate. N-Succinyl-LL-2,6-diaminoheptanedioate + H2O <=> Succinate + LL-2,6-Diaminoheptanedioate (R02734, EC 3.5.1.18). Catalysed by succinyl-diaminopimelate desuccinylase: Halar_0809, Halar_2154, Halar_2311.
* LL-2,6-Diaminoheptanedioate <=> meso-2,6-Diaminoheptanedioate (R02735, EC 5.1.1.7). Catalysed by diaminopimelate epimerase: Halar_0810.
* meso-2,6-Diaminoheptanedioate <=> L-Lysine. meso-2,6-Diaminoheptanedioate <=> L-Lysine + CO2 (R00451, EC 4.1.1.20). Catalysed by diaminopimelate decarboxylase: Halar_0811.
* 7-Methyl-3-oxo-6-octenoyl-CoA <=> 5-Methylhex-4-enoyl-CoA + Acetyl-CoA. 7-Methyl-3-oxo-6-octenoyl-CoA + CoA <=> 5-Methylhex-4-enoyl-CoA + Acetyl-CoA (R08091, EC 2.3.1.16). Catalysed by acetyl-CoA acyltransferase: Halar_2738.
* 5-Methyl-3-oxo-4-hexenoyl-CoA <=> 3-Methylcrotonyl-CoA. 5-Methyl-3-oxo-4-hexenoyl-CoA + CoA <=> 3-Methylcrotonyl-CoA + Acetyl-CoA (R08095, EC 2.3.1.16). Catalysed by acetyl-CoA acyltransferase: Halar_2738.
* 2,3,4,5-Tetrahydrodipicolinate <=> (2S,4S)-4-Hydroxy-2,3,4,5-tetrahydrodipicolinate. 2,3,4,5-Tetrahydrodipicolinate + NAD+ + H2O <=> (2S,4S)-4-Hydroxy-2,3,4,5-tetrahydrodipicolinate + NADH + H+ (R04198, EC 1.17.1.8). Catalysed by 4-hydroxy-tetrahydrodipicolinate reductase: Halar_0813.
* 2,3,4,5-Tetrahydrodipicolinate <=> (2S,4S)-4-Hydroxy-2,3,4,5-tetrahydrodipicolinate. 2,3,4,5-Tetrahydrodipicolinate + NADP+ + H2O <=> (2S,4S)-4-Hydroxy-2,3,4,5-tetrahydrodipicolinate + NADPH + H+ (R04199, EC 1.17.1.8). Catalysed by 4-hydroxy-tetrahydrodipicolinate reductase: Halar_0813.
* 2,3,4,5-Tetrahydrodipicolinate <=> N-Succinyl-2-L-amino-6-oxoheptanedioate. Succinyl-CoA + 2,3,4,5-Tetrahydrodipicolinate + H2O <=> CoA + N-Succinyl-2-L-amino-6-oxoheptanedioate (R04365, EC 2.3.1.117). Catalysed by 2,3,4,5-tetrahydropyridine-2,6-dicarboxylate N-succinyltransferase: Halar_0812.
* Chloroacetaldehyde <=> Chloroacetic acid. Chloroacetaldehyde + NAD+ + H2O <=> Chloroacetic acid + NADH + H+ (R05286, EC 1.2.1.3). Catalysed by aldehyde dehydrogenase (NAD+): Halar_1036, Halar_2158.
* Chloroacetic acid <=> Glycolate. Chloroacetic acid + H2O <=> Glycolate + Hydrochloric acid (R05287, EC 3.8.1.2). Catalysed by 2-haloacid dehalogenase: Halar_1703.
* trans-3-Chloro-2-propene-1-ol <=> trans-3-Chloroallyl aldehyde. trans-3-Chloro-2-propene-1-ol + NAD+ <=> trans-3-Chloroallyl aldehyde + NADH + H+ (R05233, EC 1.1.1.1). Catalysed by alcohol dehydrogenase: Halar_3114.
* trans-3-Chloroallyl aldehyde <=> trans-3-Chloroacrylic acid. trans-3-Chloroallyl aldehyde + H2O <=> trans-3-Chloroacrylic acid + 2 H+ (R05237, EC 1.2.1.3). Catalysed by aldehyde dehydrogenase (NAD+): Halar_1036, Halar_2158.
* cis-3-Chloro-2-propene-1-ol <=> cis-3-Chloroallyl aldehyde. cis-3-Chloro-2-propene-1-ol + NAD+ <=> cis-3-Chloroallyl aldehyde + NADH + H+ (R05234, EC 1.1.1.1). Catalysed by alcohol dehydrogenase: Halar_3114.
* cis-3-Chloroallyl aldehyde <=> cis-3-Chloroacrylic acid. cis-3-Chloroallyl aldehyde + H2O <=> cis-3-Chloroacrylic acid + 2 H+ (R05238, EC 1.2.1.3). Catalysed by aldehyde dehydrogenase (NAD+): Halar_1036, Halar_2158.
* Benzoylacetyl-CoA <=> Benzoyl-CoA. Benzoylacetyl-CoA + CoA <=> Benzoyl-CoA + Acetyl-CoA (R05506, EC 2.3.1.16). Catalysed by acetyl-CoA acyltransferase: Halar_2738.
* 1-Hydroxymethylnaphthalene <=> 1-Naphthaldehyde. 1-Hydroxymethylnaphthalene + NAD+ <=> 1-Naphthaldehyde + NADH + H+ (R06917, EC 1.1.1.1). Catalysed by alcohol dehydrogenase: Halar_3114.
* (2-Naphthyl)methanol <=> 2-Naphthaldehyde. (2-Naphthyl)methanol + NAD+ <=> 2-Naphthaldehyde + NADH + H+ (R06927, EC 1.1.1.1). Catalysed by alcohol dehydrogenase: Halar_3114.
* Phenylacetonitrile <=> 2-Phenylacetamide. Phenylacetonitrile + H2O <=> 2-Phenylacetamide (R07854, EC 4.2.1.84). Catalysed by nitrile hydratase subunit beta: Halar_0762.
* 2-Phenylacetamide <=> Phenylacetic acid. 2-Phenylacetamide + H2O <=> Phenylacetic acid + Ammonia (R02540, EC 3.5.1.4). Catalysed by amidase: Halar_1181, Halar_1208, Halar_2358.
* Bromoxynil <=> 3,5-Dibromo-4-hydroxybenzamide. Bromoxynil + H2O <=> 3,5-Dibromo-4-hydroxybenzamide (R07780, EC 4.2.1.84). Catalysed by nitrile hydratase subunit beta: Halar_0762.
* Benzonitrile <=> Benzamide. Benzonitrile + H2O <=> Benzamide (R05596, EC 4.2.1.84). Catalysed by nitrile hydratase subunit beta: Halar_0762.
* Benzamide <=> Benzoate. Benzamide + H2O <=> Benzoate + Ammonia (R05590, EC 3.5.1.4). Catalysed by amidase: Halar_1181, Halar_1208, Halar_2358.
* 2,4-Diamino-6-nitrotoluene <=> 2,4-Diamino-6-hydroxylaminotoluene (R08034, EC 1.2.7.1). Catalysed by pyruvate ferredoxin oxidoreductase alpha subunit: Halar_3527; pyruvate ferredoxin oxidoreductase beta subunit: Halar_3528.
* Methanesulfonic acid <=> Sulfite. Methanesulfonic acid + Reduced FMN + Oxygen <=> FMN + Sulfite + H2O + Formaldehyde (R10206, EC 1.14.14.34, 1.14.14.5). Catalysed by FMN reductase: Halar_2783.
* 3,24-Dioxocholest-4-en-26-oyl-CoA <=> 3-Oxochol-4-en-24-oyl-CoA. 3,24-Dioxocholest-4-en-26-oyl-CoA + CoA <=> 3-Oxochol-4-en-24-oyl-CoA + Propanoyl-CoA (R13467, EC 2.3.1.16). Catalysed by acetyl-CoA acyltransferase: Halar_2738.
* 3,22-Dioxochol-4-en-24-oyl-CoA <=> 3-Oxopregnene-20-carboxyl-CoA. 3,22-Dioxochol-4-en-24-oyl-CoA + CoA <=> 3-Oxopregnene-20-carboxyl-CoA + Acetyl-CoA (R13471, EC 2.3.1.16). Catalysed by acetyl-CoA acyltransferase: Halar_2738.
* 3-[(3aS,4S,5R,7aS)-5-Hydroxy-7a-methyl-1-oxooctahydro-1H-inden-4-yl]-3-oxopropanoyl-CoA <=> (3aS,4S,5R,7aS)-5-Hydroxy-7a-methyl-1-oxooctahydro-1H-indene-4-carboxyl-CoA + Acetyl-CoA. 3-[(3aS,4S,5R,7aS)-5-Hydroxy-7a-methyl-1-oxooctahydro-1H-inden-4-yl]-3-oxopropanoyl-CoA + CoA <=> (3aS,4S,5R,7aS)-5-Hydroxy-7a-methyl-1-oxooctahydro-1H-indene-4-carboxyl-CoA + Acetyl-CoA (R13479, EC 2.3.1.16). Catalysed by acetyl-CoA acyltransferase: Halar_2738.
* 9-Carboxy-6-methyl-3,7-dioxononanoyl-CoA <=> 7-Carboxy-4-methyl-5-oxoheptanoyl-CoA. 9-Carboxy-6-methyl-3,7-dioxononanoyl-CoA + CoA <=> 7-Carboxy-4-methyl-5-oxoheptanoyl-CoA + Acetyl-CoA (R13483, EC 2.3.1.16). Catalysed by acetyl-CoA acyltransferase: Halar_2738.

[Other genes on the map]
* Halar_2782: Alkanesulfonate monooxygenase [K17228; EC 1.14.14.35]
* Halar_3718: Alcohol dehydrogenase GroES domain protein [K22969; EC 1.1.1.47]
* Halar_2869: Cupin 2 conserved barrel domain protein [K26933; EC 4.2.99.25]

This pathway is Microbial metabolism in diverse environments - Halophilic archaeon.
KEGG pathway hah01120

[Modules complete in this genome]
* F420 biosynthesis, archaea (M00378)
* Sulfur reduction, sulfur => sulfide (M00986)
